One subsystem of EC_iCH360 (marco-corrao/iCH360), a genome-scale metabolic model of Escherichia coli str. K-12 substr. MG1655: 8 reactions and 12 genes.
The model file names no subsystems; reactions are grouped by the subsystem or pathway that their identifiers have in BiGG, VMH, KEGG or MetaCyc, so a group may be only a fragment of its pathway.

- ATP [cytosol] + GTP [cytosol] + H2O [cytosol] + Sulfate [cytosol] + 0.00435005 enzyme pool pseudometabolite [extracellular space] -> Adenosine 5'-phosphosulfate [cytosol] + GDP [cytosol] + Phosphate [cytosol] + Diphosphate [cytosol]. Sulfate adenyltransferase (EC 2.7.7.4), encoded by cysD and cysN. MetaNetX MNXR189852.
- Adenosine 5'-phosphosulfate [cytosol] + ATP [cytosol] + 0.00055591 enzyme pool pseudometabolite [extracellular space] -> ADP [cytosol] + H+ [cytosol] + 3'-Phosphoadenylyl sulfate [cytosol]. Adenylyl-sulfate kinase (EC 2.7.1.25), encoded by cysC. Rhea 24155, 24152; KEGG R00509; MetaNetX MNXR190488.
- 3'-Phosphoadenylyl sulfate [cytosol] + Reduced thioredoxin [cytosol] + 0.00173327 enzyme pool pseudometabolite [extracellular space] -> 2 H+ [cytosol] + Adenosine 3',5'-bisphosphate [cytosol] + Sulfite [cytosol] + Oxidized thioredoxin [cytosol]. Phosphoadenylyl-sulfate reductase (thioredoxin) (EC 1.8.4.8), encoded by cysH and (trxA or trxC). KEGG R02021; MetaNetX MNXR145903.
- H2O [cytosol] + Adenosine 3',5'-bisphosphate [cytosol] + 0.000971058 enzyme pool pseudometabolite [extracellular space] -> AMP [cytosol] + Phosphate [cytosol]. 3',5'-bisphosphate nucleotidase (EC 3.1.3.7, 3.1.3.97), encoded by cysQ. Rhea 10041, 10040; KEGG R00188; MetaNetX MNXR190736.
- 5 H+ [cytosol] + 3 NADPH [cytosol] + Sulfite [cytosol] + 0.0133425 enzyme pool pseudometabolite [extracellular space] -> 3 H2O [cytosol] + Hydrogen sulfide [cytosol] + 3 NADP+ [cytosol]. Sulfite reductase (NADPH2) (EC 1.8.1.2), encoded by cysJ and cysI. Rhea 13802, 13803; KEGG R00858; MetaNetX MNXR104650.
- O-Acetyl-L-serine [cytosol] + Hydrogen sulfide [cytosol] + 0.0883544 enzyme pool pseudometabolite [extracellular space] -> Acetate [cytosol] + L-Cysteine [cytosol] + H+ [cytosol]. Cysteine synthase (EC 2.5.1.47, 2.5.1.65), encoded by cysM or cysK. Rhea 14829, 14831; KEGG R00897; MetaNetX MNXR97007.
- Acetyl-CoA [cytosol] + L-Serine [cytosol] + 0.000712427 enzyme pool pseudometabolite [extracellular space] -> O-Acetyl-L-serine [cytosol] + CoA [cytosol]. Serine O-acetyltransferase (EC 2.3.1.30), encoded by cysE. Rhea 24560, 24563; KEGG R00586; MetaNetX MNXR188826.
- O-Acetyl-L-serine [cytosol] + CoA [cytosol] + 0.00250079 enzyme pool pseudometabolite [extracellular space] -> Acetyl-CoA [cytosol] + L-Serine [cytosol]. Serine O-acetyltransferase (EC 2.3.1.30), encoded by cysE. Rhea 24560, 24563; KEGG R00586; MetaNetX MNXR188826.

Subsystem: Cysteine Metabolism